One subsystem of blankName (saracardoso/Metabolic_Models), a genome-scale metabolic model of Homo sapiens: 56 reactions and 3 genes.

1. MAR02591, EC 2.3.1.21
   CoA + O-acetylcarnitine -> acetyl-CoA + L-carnitine  (cytosol)
   Genes: CPT1A or CPT1C or CPT1B
   Evidence: PMID 14598172, 2351134, 6361812, 8132483 Closed in the default model.

2. MAR00159, EC 2.3.1.21
   butyryl-CoA + L-carnitine <-> CoA + O-butanoylcarnitine  (cytosol)
   Genes: CPT1A or CPT1C or CPT1B
   Evidence: PMID 12133002, 4475632, 5810070

3. MAR02594, EC 2.3.1.21
   CoA + O-propanoylcarnitine <-> L-carnitine + propanoyl-CoA  (cytosol)
   Genes: CPT1A or CPT1C or CPT1B
   Evidence: PMID 12133002, 4475632, 5810070

4. MAR02599, EC 2.3.1.21
   CoA + malonyl-carnitin <-> L-carnitine + malonyl-CoA  (cytosol)
   Genes: CPT1A or CPT1C or CPT1B
   Evidence: PMID 1735445, 1988962, 2355017, 6361812, 7892212

5. MAR02602, EC 2.3.1.21
   CoA + dodecanoylcarnitine <-> lauroyl-CoA + L-carnitine  (cytosol)
   Genes: CPT1A or CPT1C or CPT1B

6. MAR02605, EC 2.3.1.21
   CoA + tridecanoylcarnitine <-> L-carnitine + tridecanoyl-CoA  (cytosol)
   Genes: CPT1A or CPT1C or CPT1B

7. MAR02611, EC 2.3.1.21
   (9E)-tetradecenoyl-CoA + L-carnitine <-> CoA + tetradecenoylcarnitine(5)  (cytosol)
   Genes: CPT1A or CPT1C or CPT1B

8. MAR02614, EC 2.3.1.21
   (7Z)-tetradecenoyl-CoA + L-carnitine <-> CoA + tetradecenoylcarnitine(7)  (cytosol)
   Genes: CPT1A or CPT1C or CPT1B

9. MAR02620, EC 2.3.1.21
   5-tetradecenoyl-CoA + L-carnitine <-> CoA + tetradecenoylcarnitine(9)  (cytosol)
   Genes: CPT1A or CPT1C or CPT1B

10. MAR02623, EC 2.3.1.21
   CoA + pentadecanoylcarnitine <-> L-carnitine + pentadecanoyl-CoA  (cytosol)
   Genes: CPT1A or CPT1C or CPT1B

11. MAR02633, EC 2.3.1.21
   7-hexadecenoyl-CoA + L-carnitine <-> CoA + hexadecenoylcarnitine(9)  (cytosol)
   Genes: CPT1A or CPT1C or CPT1B

12. MAR02636, EC 2.3.1.21
   CoA + palmitoleoyl-carnitine <-> L-carnitine + palmitoleoyl-CoA  (cytosol)
   Genes: CPT1A or CPT1C or CPT1B
   Evidence: PMID 1735445, 1988962, 2355017, 6361812, 7892212

13. MAR02642, EC 2.3.1.21
   CoA + heptadecanoylcarnitine <-> heptadecanoyl-CoA + L-carnitine  (cytosol)
   Genes: CPT1A or CPT1C or CPT1B

14. MAR02648, EC 2.3.1.21
   (10Z)-heptadecenoyl-CoA + L-carnitine <-> CoA + heptadecenoylcarnitine(7)  (cytosol)
   Genes: CPT1A or CPT1C or CPT1B

15. MAR02651, EC 2.3.1.21
   9-heptadecenoyl-CoA + L-carnitine <-> CoA + heptadecenoylcarnitine(8)  (cytosol)
   Genes: CPT1A or CPT1C or CPT1B

16. MAR02657, EC 2.3.1.21
   (13Z)-octadecenoyl-CoA + L-carnitine <-> CoA + octadecenoylcarnitine(5)  (cytosol)
   Genes: CPT1A or CPT1C or CPT1B

17. MAR02660, EC 2.3.1.21
   CoA + octadecenoylcarnitine(7) <-> cis-vaccenoyl-CoA + L-carnitine  (cytosol)
   Genes: CPT1A or CPT1C or CPT1B

18. MAR02663, EC 2.3.1.21
   CoA + L-oleoylcarnitine <-> L-carnitine + oleoyl-CoA  (cytosol)
   Genes: CPT1A or CPT1C or CPT1B
   Evidence: PMID 1735445, 1988962, 2355017, 6361812, 7892212

19. MAR02666, EC 2.3.1.21
   (9E)-octadecenoyl-CoA + L-carnitine <-> (9E)-octadecenoylcarnitine + CoA  (cytosol)
   Genes: CPT1A or CPT1C or CPT1B

20. MAR02669, EC 2.3.1.21
   (7Z)-octadecenoyl-CoA + L-carnitine <-> CoA + octadecenoylcarnitine(11)  (cytosol)
   Genes: CPT1A or CPT1C or CPT1B

21. MAR02672, EC 2.3.1.21
   (6Z,9Z)-octadecadienoyl-CoA + L-carnitine <-> (6Z,9Z)-octadecadienoylcarnitine + CoA  (cytosol)
   Genes: CPT1A or CPT1C or CPT1B

22. MAR02675, EC 2.3.1.21
   CoA + nonadecanoylcarnitine <-> L-carnitine + nonadecanoyl-CoA  (cytosol)
   Genes: CPT1A or CPT1C or CPT1B

23. MAR02678, EC 2.3.1.21
   CoA + eicosanoylcarnitine <-> eicosanoyl-CoA + L-carnitine  (cytosol)
   Genes: CPT1A or CPT1C or CPT1B

24. MAR02681, EC 2.3.1.21
   (13Z)-eicosenoyl-CoA + L-carnitine <-> CoA + eicosenoylcarnitine(7)  (cytosol)
   Genes: CPT1A or CPT1C or CPT1B

25. MAR02684, EC 2.3.1.21
   (11Z)-eicosenoyl-CoA + L-carnitine <-> CoA + eicosenoylcarnitine(9)  (cytosol)
   Genes: CPT1A or CPT1C or CPT1B

26. MAR02687, EC 2.3.1.21
   9-eicosenoyl-CoA + L-carnitine <-> CoA + eicosenoylcarnitine(11)  (cytosol)
   Genes: CPT1A or CPT1C or CPT1B

27. MAR02690, EC 2.3.1.21
   (8Z,11Z)-eicosadienoyl-CoA + L-carnitine <-> (8Z,11Z)-eicosadienoylcarnitine + CoA  (cytosol)
   Genes: CPT1A or CPT1C or CPT1B

28. MAR02693, EC 2.3.1.21
   (5Z,8Z,11Z)-eicosatrienoyl-CoA + L-carnitine <-> (5Z,8Z,11Z)-eicosatrienoylcarnitine + CoA  (cytosol)
   Genes: CPT1A or CPT1C or CPT1B

29. MAR02699, EC 2.3.1.21
   CoA + heneicosanoylcarnitine <-> heneicosanoyl-CoA + L-carnitine  (cytosol)
   Genes: CPT1A or CPT1C or CPT1B

30. MAR02702, EC 2.3.1.21
   CoA + docosanoylcarnitine <-> docosanoyl-CoA + L-carnitine  (cytosol)
   Genes: CPT1A or CPT1C or CPT1B

31. MAR02705, EC 2.3.1.21
   (13Z)-docosenoyl-CoA + L-carnitine <-> CoA + docosenoylcarnitine  (cytosol)
   Genes: CPT1A or CPT1C or CPT1B

32. MAR02708, EC 2.3.1.21
   (11Z)-docosenoyl-CoA + L-carnitine <-> CoA + docosenoylcarnitine(11)  (cytosol)
   Genes: CPT1A or CPT1C or CPT1B

33. MAR02711, EC 2.3.1.21
   CoA + octadecatrienoylcarnitine <-> L-carnitine + linolenoyl-CoA  (cytosol)
   Genes: CPT1A or CPT1C or CPT1B

34. MAR02714, EC 2.3.1.21
   (6Z,9Z,12Z,15Z)-octadecatetraenoyl-CoA + L-carnitine <-> (6Z,9Z,12Z,15Z)-octadecatetraenoylcarnitine + CoA  (cytosol)
   Genes: CPT1A or CPT1C or CPT1B

35. MAR02717, EC 2.3.1.21
   (8Z,11Z,14Z,17Z)-eicosatetraenoyl-CoA + L-carnitine <-> (8Z,11Z,14Z,17Z)-eicosatetraenoylcarnitine + CoA  (cytosol)
   Genes: CPT1A or CPT1C or CPT1B

36. MAR02720, EC 2.3.1.21
   (5Z,8Z,11Z,14Z,17Z)-eicosapentaenoyl-CoA + L-carnitine <-> (5Z,8Z,11Z,14Z,17Z)-eicosapentaenoylcarnitine + CoA  (cytosol)
   Genes: CPT1A or CPT1C or CPT1B

37. MAR02726, EC 2.3.1.21
   (7Z,10Z,13Z,16Z,19Z)-docosapentaenoyl-CoA + L-carnitine <-> (7Z,10Z,13Z,16Z,19Z)-docosapentaenoylcarnitine + CoA  (cytosol)
   Genes: CPT1A or CPT1C or CPT1B

38. MAR02730, EC 2.3.1.21
   (4Z,7Z,10Z,13Z,16Z,19Z)-docosahexaenoyl-CoA + L-carnitine <-> CoA + docosahexaenoylcarnitine  (cytosol)
   Genes: CPT1A or CPT1C or CPT1B

39. MAR02733, EC 2.3.1.21
   (11Z,14Z,17Z)-eicosatrienoyl-CoA + L-carnitine <-> (11Z,14Z,17Z)-eicosatrienoylcarnitine + CoA  (cytosol)
   Genes: CPT1A or CPT1C or CPT1B

40. MAR02736, EC 2.3.1.21
   13,16,19-docosatrienoyl-CoA + L-carnitine <-> 13,16,19-docosatrienoylcarnitine + CoA  (cytosol)
   Genes: CPT1A or CPT1C or CPT1B

41. MAR02739, EC 2.3.1.21
   10,13,16,19-docosatetraenoyl-CoA + L-carnitine <-> 10,13,16,19-docosatetraenoylcarnitine + CoA  (cytosol)
   Genes: CPT1A or CPT1C or CPT1B

42. MAR02746, EC 2.3.1.21
   CoA + gamma-linolenoylcarnitine <-> gamma-linolenoyl-CoA + L-carnitine  (cytosol)
   Genes: CPT1A or CPT1C or CPT1B

43. MAR02752, EC 2.3.1.21
   CoA + eicosatrienoylcarnitine <-> dihomo-gamma-linolenoyl-CoA + L-carnitine  (cytosol)
   Genes: CPT1A or CPT1C or CPT1B

44. MAR02755, EC 2.3.1.21
   arachidonyl-carnitine + CoA <-> arachidonyl-CoA + L-carnitine  (cytosol)
   Genes: CPT1A or CPT1C or CPT1B
   Evidence: PMID 1735445, 1988962, 2355017, 6361812, 7892212

45. MAR02759, EC 2.3.1.21
   (7Z,10Z,13Z,16Z)-docosatetraenoyl-CoA + L-carnitine <-> CoA + ocosatetraenoylcarnitine  (cytosol)
   Genes: CPT1A or CPT1C or CPT1B

46. MAR02762, EC 2.3.1.21
   (4Z,7Z,10Z,13Z,16Z)-docosapentaenoyl-CoA + L-carnitine <-> (4Z,7Z,10Z,13Z,16Z)-docosapentaenoylcarnitine + CoA  (cytosol)
   Genes: CPT1A or CPT1C or CPT1B

47. MAR02768, EC 2.3.1.21
   (11Z,14Z)-eicosadienoyl-CoA + L-carnitine <-> CoA + eicosadienoylcarnitine  (cytosol)
   Genes: CPT1A or CPT1C or CPT1B

48. MAR02771, EC 2.3.1.21
   (13Z,16Z)-docosadienoyl-CoA + L-carnitine <-> (13Z,16Z)-docosadienoylcarnitine + CoA + H+  (cytosol)
   Genes: CPT1A or CPT1C or CPT1B

49. MAR02774, EC 2.3.1.21
   10,13,16-docosatrienoyl-CoA + L-carnitine <-> 10,13,16-docosatrienoylcarnitine + CoA  (cytosol)
   Genes: CPT1A or CPT1C or CPT1B

50. MAR02877, EC 2.3.1.21
   12,15,18,21-tetracosatetraenoyl-CoA + L-carnitine <-> 12,15,18,21-tetracosatetraenoylcarnitine + CoA  (cytosol)
   Genes: CPT1A or CPT1C or CPT1B

51. MAR03521
   4(R),8-dimethyl-nonanoyl-CoA + L-carnitine <-> 4,8-dimethylnonanoylcarnitine + CoA  (cytosol)

52. MAR02608, EC 2.3.1.21
   CoA + tetradecanoylcarnitine -> L-carnitine + myristoyl-CoA  (cytosol)
   Genes: CPT1A or CPT1C or CPT1B Closed in the default model.

53. MAR02626, EC 2.3.1.21
   CoA + L-palmitoylcarnitine -> L-carnitine + palmitoyl-CoA  (cytosol)
   Genes: CPT1A or CPT1C or CPT1B
   Evidence: PMID 1735445, 1988962, 2355017, 6361812, 7892212, 14517221, 9691089, 11790793, 14711372, 11356169, 9344464 Closed in the default model.

54. MAR02654, EC 2.3.1.21
   CoA + stearoylcarnitine -> L-carnitine + stearoyl-CoA  (cytosol)
   Genes: CPT1A or CPT1C or CPT1B Closed in the default model.

55. MAR02742, EC 2.3.1.21
   CoA + linoleic-carnitine -> L-carnitine + linoleoyl-CoA  (cytosol)
   Genes: CPT1A or CPT1C or CPT1B
   Evidence: PMID 1735445, 1988962, 2355017, 6361812, 7892212 Closed in the default model.

56. MAR03032, EC 2.3.1.21
   CoA + L-octanoylcarnitine -> L-carnitine + octanoyl-CoA  (cytosol)
   Genes: CPT1A or CPT1C or CPT1B
   Evidence: PMID 1735445, 1988962, 2355017, 6361812, 7892212 Closed in the default model.

Subsystem: Carnitine shuttle (cytosolic)